2702.513 (emmamglass/bacterialvaginosis_interactions): Fatty Acid Degradation
Organism: Gardnerella vaginalis
3 reactions and 2 genes.
The model file names no subsystems; reactions are grouped by the subsystem or pathway that their identifiers have in BiGG, VMH, KEGG or MetaCyc, so a group may be only a fragment of its pathway.
Identifiers like gva:HMPREF0424_0362 are KEGG genes, often of other species, which seem to stand in for this genome's matching genes.

1. Acetyl-Coa C-Acyltransferase, Putative / 3-Ketoacyl-Coa Thiolase, Putative, EC 2.3.1.9
   2 Acetyl-CoA ⇌ Acetoacetyl-CoA + CoA  (cytosol)
   Genes: gva:HMPREF0424_0362

2. primary_alcohol:NAD+ oxidoreductase, EC 1.1.1.1, 1.1.1.71
   1-Alcohol + NAD ⇌ RCHO + NADH + H+  (cytosol)
   Genes: gva:HMPREF0424_0254

3. Palmitaldehyde:NAD+ oxidoreductase, EC 1.2.1.48
   Hexadecanal + H2O + NAD ⇌ NADH + 2 H+ + Palmitate  (cytosol)